Pyruvate metabolism in Rothia dentocariosa ATCC 17931
Subsystem of 762948.4 (emmamglass/PATHGENN), a genome-scale metabolic model of Rothia dentocariosa ATCC 17931. It holds 9 reactions and 11 genes.
The model file names no subsystems; reactions are grouped by the subsystem or pathway that their identifiers have in BiGG, VMH, KEGG or MetaCyc, so a group may be only a fragment of its pathway.
The model names genes by KEGG entries, such as fte:Fluta_2623. These are probably homologs, not this organism's own genes.

1. (R)-S-Lactoylglutathione methylglyoxal-lyase (isomerizing) (rxn38132_c), EC 4.4.1.5
   (R)-S-Lactoylglutathione ⇌ GSH + 2-Oxopropanal  (cytosol)
   Genes: fte:Fluta_2623 or bme:BMEII0415

2. Glyoxalase Ii (rxn33079_c), EC 3.1.2.6
   H2O + (R)-S-Lactoylglutathione ⇌ D-Lactate + GSH + H+  (cytosol)
   Genes: plv:ERIC2_c19000 or xne:XNC1_3707 or toc:Toce_1362

3. Acylphosphatase (rxn34196_c), EC 3.6.1.7
   H2O + Acetylphosphate → Phosphate + Acetate + H+  (cytosol)
   Genes: rdn:HMPREF0733_11146

4. ATP:acetate adenylyltransferase (rxn32413_c), EC 6.2.1.1
   ATP + Acetate → Acetyl adenylate + PPi  (cytosol)
   Genes: rdn:HMPREF0733_11149

5. Acetyl Adenylate:Coa Acetyltransferase (rxn33484_c), EC 6.2.1.1
   CoA + Acetyl adenylate ⇌ AMP + Acetyl-CoA + H+  (cytosol)
   Genes: rdn:HMPREF0733_11149

6. (S)-Malate:(acceptor) oxidoreductase (rxn00935_c), EC 1.1.5.4
   L-Malate + FAD ⇌ Oxaloacetate + FADH2  (cytosol)
   Genes: rdn:HMPREF0733_12206

7. L-Lactate Dehydrogenase (Ferricytochrome) (rxn35452_c), EC 1.1.2.3
   2 Cytochrome c3+ + L-Lactate ⇌ Pyruvate + 2 H+ + 2 Cytochrome c2+  (cytosol)
   Genes: rdn:HMPREF0733_11294

8. ATP:pyruvate, water phosphotransferase (rxn33266_c), EC 2.7.9.2
   H2O + ATP + Pyruvate → Phosphate + AMP + Phosphoenolpyruvate + 3 H+  (cytosol)
   Genes: bsu:BSU35190

9. NTP:pyruvate O2-phosphotransferase (rxn01667_c), EC 2.7.1.40
   NTP + Pyruvate ⇌ NDP + Phosphoenolpyruvate + H+  (cytosol)
   Genes: rdn:HMPREF0733_11827